Water-water cycle in an organism or community that the file does not name (part 123 of 206)
Subsystem of Model Exported from COBRA Toolbox (emilpaulitz/PCM), a genome-scale metabolic model of an organism or community that the file does not name. It holds 4779 reactions and 70 genes.

2840. photosystem II (PSII_h_EXP_3495), EC 1.10.3.9
   2 H2O, water [chloroplast] + 4 H+, proton [chloroplast] + 4 Photon [chloroplast] + 2 Plastoquinone-9 [chloroplast] + 0.00847227 prot_G00024 [chloroplast] + 0.00585607 prot_G00137 [chloroplast] + 0.00852701 prot_G00232 [chloroplast] + 0.0043989 prot_G00284 [chloroplast] + 0.00411388 prot_G00503 [chloroplast] + 0.00354605 prot_G00579 [chloroplast] + 0.0105973 prot_G00800 [chloroplast] + 0.00334461 prot_G00816 [chloroplast] + 0.00721216 prot_G01079 [chloroplast] + 0.0033811 prot_G01568 [chloroplast] + 0.0162694 prot_G01576 [chloroplast] + 0.0106965 prot_G01588 [chloroplast] + 0.014829 prot_G01779 [chloroplast] + 0.0144323 prot_P56761 [chloroplast] + 0.00342562 prot_P56779 [chloroplast] + 0.00150243 prot_P56781 [chloroplast] + 0.0025454 prot_P56782 [chloroplast] + 0.00239724 prot_P56790 [chloroplast] + 0.00163125 prot_P60129 [chloroplast] + 0.00139477 prot_P61839 [chloroplast] + 0.00161446 prot_P62095 [chloroplast] + 0.00152104 prot_P62100 [chloroplast] + 0.00138054 prot_P62109 [chloroplast] + 0.00172321 prot_P62113 [chloroplast] -> O2, oxygen [chloroplast] + 4 H+, proton [thylakoidLumen] + 2 Plastoquinol-9 [chloroplast]
   Genes: ATTanz_1_CG10360 and ATTanz_1_CG10430 and ATTanz_1_CG10730 and ATTanz_1_CG10940 and ATTanz_1_1G15490 and ATTanz_1_1G42390 and ATTanz_1_1G59910 and ATTanz_1_1G70640 and ATTanz_1_2G14190 and ATTanz_1_2G29960 and ATTanz_1_3G30260 and ATTanz_1_3G46540 and ATTanz_1_4G28350 and AtCg00070 and AtCg00080 and AtCg00220 and AtCg00270 and AtCg00300 and AtCg00550 and AtCg00560 and AtCg00570 and AtCg00580 and AtCg00690 and AtCg00700

2841. photosystem II (PSII_h_EXP_3496), EC 1.10.3.9
   2 H2O, water [chloroplast] + 4 H+, proton [chloroplast] + 4 Photon [chloroplast] + 2 Plastoquinone-9 [chloroplast] + 0.00847227 prot_G00024 [chloroplast] + 0.00585607 prot_G00137 [chloroplast] + 0.00852701 prot_G00232 [chloroplast] + 0.0043989 prot_G00284 [chloroplast] + 0.00411388 prot_G00503 [chloroplast] + 0.00354605 prot_G00579 [chloroplast] + 0.0105973 prot_G00800 [chloroplast] + 0.00334461 prot_G00816 [chloroplast] + 0.00721216 prot_G01079 [chloroplast] + 0.0162694 prot_G01576 [chloroplast] + 0.0266649 prot_G01619 [chloroplast] + 0.0033811 prot_G01636 [chloroplast] + 0.0118793 prot_G01706 [chloroplast] + 0.0144323 prot_P56761 [chloroplast] + 0.00342562 prot_P56779 [chloroplast] + 0.00150243 prot_P56781 [chloroplast] + 0.0025454 prot_P56782 [chloroplast] + 0.00239724 prot_P56790 [chloroplast] + 0.00163125 prot_P60129 [chloroplast] + 0.00139477 prot_P61839 [chloroplast] + 0.00161446 prot_P62095 [chloroplast] + 0.00152104 prot_P62100 [chloroplast] + 0.00138054 prot_P62109 [chloroplast] + 0.00172321 prot_P62113 [chloroplast] -> O2, oxygen [chloroplast] + 4 H+, proton [thylakoidLumen] + 2 Plastoquinol-9 [chloroplast]
   Genes: ATTanz_1_CG10190 and ATTanz_1_CG10500 and ATTanz_1_CG10730 and ATTanz_1_CG11040 and ATTanz_1_1G15490 and ATTanz_1_1G42390 and ATTanz_1_1G59910 and ATTanz_1_1G70640 and ATTanz_1_2G14190 and ATTanz_1_2G29960 and ATTanz_1_3G30260 and ATTanz_1_3G46540 and ATTanz_1_4G28350 and AtCg00070 and AtCg00080 and AtCg00220 and AtCg00270 and AtCg00300 and AtCg00550 and AtCg00560 and AtCg00570 and AtCg00580 and AtCg00690 and AtCg00700

2842. photosystem II (PSII_h_EXP_3497), EC 1.10.3.9
   2 H2O, water [chloroplast] + 4 H+, proton [chloroplast] + 4 Photon [chloroplast] + 2 Plastoquinone-9 [chloroplast] + 0.00847227 prot_G00024 [chloroplast] + 0.00585607 prot_G00137 [chloroplast] + 0.00852701 prot_G00232 [chloroplast] + 0.0043989 prot_G00284 [chloroplast] + 0.00411388 prot_G00503 [chloroplast] + 0.00354605 prot_G00579 [chloroplast] + 0.0105973 prot_G00800 [chloroplast] + 0.00334461 prot_G00816 [chloroplast] + 0.00721216 prot_G01079 [chloroplast] + 0.0162694 prot_G01576 [chloroplast] + 0.0033811 prot_G01664 [chloroplast] + 0.0118793 prot_G01726 [chloroplast] + 0.014829 prot_G01779 [chloroplast] + 0.0144323 prot_P56761 [chloroplast] + 0.00342562 prot_P56779 [chloroplast] + 0.00150243 prot_P56781 [chloroplast] + 0.0025454 prot_P56782 [chloroplast] + 0.00239724 prot_P56790 [chloroplast] + 0.00163125 prot_P60129 [chloroplast] + 0.00139477 prot_P61839 [chloroplast] + 0.00161446 prot_P62095 [chloroplast] + 0.00152104 prot_P62100 [chloroplast] + 0.00138054 prot_P62109 [chloroplast] + 0.00172321 prot_P62113 [chloroplast] -> O2, oxygen [chloroplast] + 4 H+, proton [thylakoidLumen] + 2 Plastoquinol-9 [chloroplast]
   Genes: ATTanz_1_CG10040 and ATTanz_1_CG10430 and ATTanz_1_CG10730 and ATTanz_1_CG11260 and ATTanz_1_1G15490 and ATTanz_1_1G42390 and ATTanz_1_1G59910 and ATTanz_1_1G70640 and ATTanz_1_2G14190 and ATTanz_1_2G29960 and ATTanz_1_3G30260 and ATTanz_1_3G46540 and ATTanz_1_4G28350 and AtCg00070 and AtCg00080 and AtCg00220 and AtCg00270 and AtCg00300 and AtCg00550 and AtCg00560 and AtCg00570 and AtCg00580 and AtCg00690 and AtCg00700

2843. photosystem II (PSII_h_EXP_3498), EC 1.10.3.9
   2 H2O, water [chloroplast] + 4 H+, proton [chloroplast] + 4 Photon [chloroplast] + 2 Plastoquinone-9 [chloroplast] + 0.00847227 prot_G00024 [chloroplast] + 0.00585607 prot_G00137 [chloroplast] + 0.00852701 prot_G00232 [chloroplast] + 0.0043989 prot_G00284 [chloroplast] + 0.00411388 prot_G00503 [chloroplast] + 0.00354605 prot_G00579 [chloroplast] + 0.0105973 prot_G00800 [chloroplast] + 0.00334461 prot_G00816 [chloroplast] + 0.00721216 prot_G01079 [chloroplast] + 0.0033811 prot_G01568 [chloroplast] + 0.0162694 prot_G01576 [chloroplast] + 0.0266649 prot_G01696 [chloroplast] + 0.0118793 prot_G01706 [chloroplast] + 0.0144323 prot_P56761 [chloroplast] + 0.00342562 prot_P56779 [chloroplast] + 0.00150243 prot_P56781 [chloroplast] + 0.0025454 prot_P56782 [chloroplast] + 0.00239724 prot_P56790 [chloroplast] + 0.00163125 prot_P60129 [chloroplast] + 0.00139477 prot_P61839 [chloroplast] + 0.00161446 prot_P62095 [chloroplast] + 0.00152104 prot_P62100 [chloroplast] + 0.00138054 prot_P62109 [chloroplast] + 0.00172321 prot_P62113 [chloroplast] -> O2, oxygen [chloroplast] + 4 H+, proton [thylakoidLumen] + 2 Plastoquinol-9 [chloroplast]
   Genes: ATTanz_1_CG10190 and ATTanz_1_CG10590 and ATTanz_1_CG10730 and ATTanz_1_CG10940 and ATTanz_1_1G15490 and ATTanz_1_1G42390 and ATTanz_1_1G59910 and ATTanz_1_1G70640 and ATTanz_1_2G14190 and ATTanz_1_2G29960 and ATTanz_1_3G30260 and ATTanz_1_3G46540 and ATTanz_1_4G28350 and AtCg00070 and AtCg00080 and AtCg00220 and AtCg00270 and AtCg00300 and AtCg00550 and AtCg00560 and AtCg00570 and AtCg00580 and AtCg00690 and AtCg00700

2844. photosystem II (PSII_h_EXP_3499), EC 1.10.3.9
   2 H2O, water [chloroplast] + 4 H+, proton [chloroplast] + 4 Photon [chloroplast] + 2 Plastoquinone-9 [chloroplast] + 0.00847227 prot_G00024 [chloroplast] + 0.00585607 prot_G00137 [chloroplast] + 0.00852701 prot_G00232 [chloroplast] + 0.0043989 prot_G00284 [chloroplast] + 0.00411388 prot_G00503 [chloroplast] + 0.00354605 prot_G00579 [chloroplast] + 0.0105973 prot_G00800 [chloroplast] + 0.00334461 prot_G00816 [chloroplast] + 0.00721216 prot_G01079 [chloroplast] + 0.0033811 prot_G01568 [chloroplast] + 0.0170967 prot_G01639 [chloroplast] + 0.0266649 prot_G01698 [chloroplast] + 0.0118793 prot_G01726 [chloroplast] + 0.0144323 prot_P56761 [chloroplast] + 0.00342562 prot_P56779 [chloroplast] + 0.00150243 prot_P56781 [chloroplast] + 0.0025454 prot_P56782 [chloroplast] + 0.00239724 prot_P56790 [chloroplast] + 0.00163125 prot_P60129 [chloroplast] + 0.00139477 prot_P61839 [chloroplast] + 0.00161446 prot_P62095 [chloroplast] + 0.00152104 prot_P62100 [chloroplast] + 0.00138054 prot_P62109 [chloroplast] + 0.00172321 prot_P62113 [chloroplast] -> O2, oxygen [chloroplast] + 4 H+, proton [thylakoidLumen] + 2 Plastoquinol-9 [chloroplast]
   Genes: ATTanz_1_CG10040 and ATTanz_1_CG10540 and ATTanz_1_CG10930 and ATTanz_1_CG10940 and ATTanz_1_1G15490 and ATTanz_1_1G42390 and ATTanz_1_1G59910 and ATTanz_1_1G70640 and ATTanz_1_2G14190 and ATTanz_1_2G29960 and ATTanz_1_3G30260 and ATTanz_1_3G46540 and ATTanz_1_4G28350 and AtCg00070 and AtCg00080 and AtCg00220 and AtCg00270 and AtCg00300 and AtCg00550 and AtCg00560 and AtCg00570 and AtCg00580 and AtCg00690 and AtCg00700

2845. photosystem II (PSII_h_EXP_35), EC 1.10.3.9
   2 H2O, water [chloroplast] + 4 H+, proton [chloroplast] + 4 Photon [chloroplast] + 2 Plastoquinone-9 [chloroplast] + 0.00847227 prot_G00024 [chloroplast] + 0.00585607 prot_G00137 [chloroplast] + 0.00852701 prot_G00232 [chloroplast] + 0.0043989 prot_G00284 [chloroplast] + 0.00411388 prot_G00503 [chloroplast] + 0.00354605 prot_G00579 [chloroplast] + 0.00334461 prot_G00816 [chloroplast] + 0.00721216 prot_G01079 [chloroplast] + 0.0106338 prot_G01365 [chloroplast] + 0.0266649 prot_G01619 [chloroplast] + 0.0170967 prot_G01673 [chloroplast] + 0.0033811 prot_G01722 [chloroplast] + 0.0118793 prot_G01761 [chloroplast] + 0.0144323 prot_P56761 [chloroplast] + 0.00342562 prot_P56779 [chloroplast] + 0.00150243 prot_P56781 [chloroplast] + 0.0025454 prot_P56782 [chloroplast] + 0.00239724 prot_P56790 [chloroplast] + 0.00163125 prot_P60129 [chloroplast] + 0.00139477 prot_P61839 [chloroplast] + 0.00161446 prot_P62095 [chloroplast] + 0.00152104 prot_P62100 [chloroplast] + 0.00138054 prot_P62109 [chloroplast] + 0.00172321 prot_P62113 [chloroplast] -> O2, oxygen [chloroplast] + 4 H+, proton [thylakoidLumen] + 2 Plastoquinol-9 [chloroplast]
   Genes: ATTanz_1_CG10500 and ATTanz_1_CG11250 and ATTanz_1_CG11460 and ATTanz_1_CG12230 and ATTanz_1_1G15490 and ATTanz_1_1G42390 and ATTanz_1_1G59910 and ATTanz_1_1G70640 and ATTanz_1_2G14190 and ATTanz_1_2G29960 and ATTanz_1_3G30260 and ATTanz_1_4G28350 and ATTanz_1_5G66040 and AtCg00070 and AtCg00080 and AtCg00220 and AtCg00270 and AtCg00300 and AtCg00550 and AtCg00560 and AtCg00570 and AtCg00580 and AtCg00690 and AtCg00700

2846. photosystem II (PSII_h_EXP_350), EC 1.10.3.9
   2 H2O, water [chloroplast] + 4 H+, proton [chloroplast] + 4 Photon [chloroplast] + 2 Plastoquinone-9 [chloroplast] + 0.00847227 prot_G00024 [chloroplast] + 0.00585607 prot_G00137 [chloroplast] + 0.00852701 prot_G00232 [chloroplast] + 0.0043989 prot_G00284 [chloroplast] + 0.00411388 prot_G00503 [chloroplast] + 0.00354605 prot_G00579 [chloroplast] + 0.00334461 prot_G00816 [chloroplast] + 0.00721216 prot_G01079 [chloroplast] + 0.0106338 prot_G01365 [chloroplast] + 0.0118793 prot_G01589 [chloroplast] + 0.0266649 prot_G01698 [chloroplast] + 0.0170967 prot_G01717 [chloroplast] + 0.0033811 prot_G01722 [chloroplast] + 0.0144323 prot_P56761 [chloroplast] + 0.00342562 prot_P56779 [chloroplast] + 0.00150243 prot_P56781 [chloroplast] + 0.0025454 prot_P56782 [chloroplast] + 0.00239724 prot_P56790 [chloroplast] + 0.00163125 prot_P60129 [chloroplast] + 0.00139477 prot_P61839 [chloroplast] + 0.00161446 prot_P62095 [chloroplast] + 0.00152104 prot_P62100 [chloroplast] + 0.00138054 prot_P62109 [chloroplast] + 0.00172321 prot_P62113 [chloroplast] -> O2, oxygen [chloroplast] + 4 H+, proton [thylakoidLumen] + 2 Plastoquinol-9 [chloroplast]
   Genes: ATTanz_1_CG10300 and ATTanz_1_CG10540 and ATTanz_1_CG11150 and ATTanz_1_CG11460 and ATTanz_1_1G15490 and ATTanz_1_1G42390 and ATTanz_1_1G59910 and ATTanz_1_1G70640 and ATTanz_1_2G14190 and ATTanz_1_2G29960 and ATTanz_1_3G30260 and ATTanz_1_4G28350 and ATTanz_1_5G66040 and AtCg00070 and AtCg00080 and AtCg00220 and AtCg00270 and AtCg00300 and AtCg00550 and AtCg00560 and AtCg00570 and AtCg00580 and AtCg00690 and AtCg00700

2847. photosystem II (PSII_h_EXP_3500), EC 1.10.3.9
   2 H2O, water [chloroplast] + 4 H+, proton [chloroplast] + 4 Photon [chloroplast] + 2 Plastoquinone-9 [chloroplast] + 0.00847227 prot_G00024 [chloroplast] + 0.00585607 prot_G00137 [chloroplast] + 0.00852701 prot_G00232 [chloroplast] + 0.0043989 prot_G00284 [chloroplast] + 0.00411388 prot_G00503 [chloroplast] + 0.00354605 prot_G00579 [chloroplast] + 0.0105973 prot_G00800 [chloroplast] + 0.00334461 prot_G00816 [chloroplast] + 0.00721216 prot_G01079 [chloroplast] + 0.0033811 prot_G01568 [chloroplast] + 0.0170967 prot_G01601 [chloroplast] + 0.0118793 prot_G01726 [chloroplast] + 0.014829 prot_G01779 [chloroplast] + 0.0144323 prot_P56761 [chloroplast] + 0.00342562 prot_P56779 [chloroplast] + 0.00150243 prot_P56781 [chloroplast] + 0.0025454 prot_P56782 [chloroplast] + 0.00239724 prot_P56790 [chloroplast] + 0.00163125 prot_P60129 [chloroplast] + 0.00139477 prot_P61839 [chloroplast] + 0.00161446 prot_P62095 [chloroplast] + 0.00152104 prot_P62100 [chloroplast] + 0.00138054 prot_P62109 [chloroplast] + 0.00172321 prot_P62113 [chloroplast] -> O2, oxygen [chloroplast] + 4 H+, proton [thylakoidLumen] + 2 Plastoquinol-9 [chloroplast]
   Genes: ATTanz_1_CG10040 and ATTanz_1_CG10430 and ATTanz_1_CG10940 and ATTanz_1_CG11030 and ATTanz_1_1G15490 and ATTanz_1_1G42390 and ATTanz_1_1G59910 and ATTanz_1_1G70640 and ATTanz_1_2G14190 and ATTanz_1_2G29960 and ATTanz_1_3G30260 and ATTanz_1_3G46540 and ATTanz_1_4G28350 and AtCg00070 and AtCg00080 and AtCg00220 and AtCg00270 and AtCg00300 and AtCg00550 and AtCg00560 and AtCg00570 and AtCg00580 and AtCg00690 and AtCg00700

2848. photosystem II (PSII_h_EXP_3501), EC 1.10.3.9
   2 H2O, water [chloroplast] + 4 H+, proton [chloroplast] + 4 Photon [chloroplast] + 2 Plastoquinone-9 [chloroplast] + 0.00847227 prot_G00024 [chloroplast] + 0.00585607 prot_G00137 [chloroplast] + 0.00852701 prot_G00232 [chloroplast] + 0.0043989 prot_G00284 [chloroplast] + 0.00411388 prot_G00503 [chloroplast] + 0.00354605 prot_G00579 [chloroplast] + 0.0105973 prot_G00800 [chloroplast] + 0.00334461 prot_G00816 [chloroplast] + 0.00721216 prot_G01079 [chloroplast] + 0.0033811 prot_G01636 [chloroplast] + 0.0170967 prot_G01639 [chloroplast] + 0.0118793 prot_G01726 [chloroplast] + 0.014829 prot_G01779 [chloroplast] + 0.0144323 prot_P56761 [chloroplast] + 0.00342562 prot_P56779 [chloroplast] + 0.00150243 prot_P56781 [chloroplast] + 0.0025454 prot_P56782 [chloroplast] + 0.00239724 prot_P56790 [chloroplast] + 0.00163125 prot_P60129 [chloroplast] + 0.00139477 prot_P61839 [chloroplast] + 0.00161446 prot_P62095 [chloroplast] + 0.00152104 prot_P62100 [chloroplast] + 0.00138054 prot_P62109 [chloroplast] + 0.00172321 prot_P62113 [chloroplast] -> O2, oxygen [chloroplast] + 4 H+, proton [thylakoidLumen] + 2 Plastoquinol-9 [chloroplast]
   Genes: ATTanz_1_CG10040 and ATTanz_1_CG10430 and ATTanz_1_CG10930 and ATTanz_1_CG11040 and ATTanz_1_1G15490 and ATTanz_1_1G42390 and ATTanz_1_1G59910 and ATTanz_1_1G70640 and ATTanz_1_2G14190 and ATTanz_1_2G29960 and ATTanz_1_3G30260 and ATTanz_1_3G46540 and ATTanz_1_4G28350 and AtCg00070 and AtCg00080 and AtCg00220 and AtCg00270 and AtCg00300 and AtCg00550 and AtCg00560 and AtCg00570 and AtCg00580 and AtCg00690 and AtCg00700

2849. photosystem II (PSII_h_EXP_3502), EC 1.10.3.9
   2 H2O, water [chloroplast] + 4 H+, proton [chloroplast] + 4 Photon [chloroplast] + 2 Plastoquinone-9 [chloroplast] + 0.00847227 prot_G00024 [chloroplast] + 0.00585607 prot_G00137 [chloroplast] + 0.00852701 prot_G00232 [chloroplast] + 0.0043989 prot_G00284 [chloroplast] + 0.00411388 prot_G00503 [chloroplast] + 0.00354605 prot_G00579 [chloroplast] + 0.0105973 prot_G00800 [chloroplast] + 0.00334461 prot_G00816 [chloroplast] + 0.00721216 prot_G01079 [chloroplast] + 0.0118793 prot_G01575 [chloroplast] + 0.0162694 prot_G01576 [chloroplast] + 0.0033811 prot_G01740 [chloroplast] + 0.014829 prot_G01779 [chloroplast] + 0.0144323 prot_P56761 [chloroplast] + 0.00342562 prot_P56779 [chloroplast] + 0.00150243 prot_P56781 [chloroplast] + 0.0025454 prot_P56782 [chloroplast] + 0.00239724 prot_P56790 [chloroplast] + 0.00163125 prot_P60129 [chloroplast] + 0.00139477 prot_P61839 [chloroplast] + 0.00161446 prot_P62095 [chloroplast] + 0.00152104 prot_P62100 [chloroplast] + 0.00138054 prot_P62109 [chloroplast] + 0.00172321 prot_P62113 [chloroplast] -> O2, oxygen [chloroplast] + 4 H+, proton [thylakoidLumen] + 2 Plastoquinol-9 [chloroplast]
   Genes: ATTanz_1_CG10110 and ATTanz_1_CG10430 and ATTanz_1_CG10730 and ATTanz_1_CG11160 and ATTanz_1_1G15490 and ATTanz_1_1G42390 and ATTanz_1_1G59910 and ATTanz_1_1G70640 and ATTanz_1_2G14190 and ATTanz_1_2G29960 and ATTanz_1_3G30260 and ATTanz_1_3G46540 and ATTanz_1_4G28350 and AtCg00070 and AtCg00080 and AtCg00220 and AtCg00270 and AtCg00300 and AtCg00550 and AtCg00560 and AtCg00570 and AtCg00580 and AtCg00690 and AtCg00700

2850. photosystem II (PSII_h_EXP_3503), EC 1.10.3.9
   2 H2O, water [chloroplast] + 4 H+, proton [chloroplast] + 4 Photon [chloroplast] + 2 Plastoquinone-9 [chloroplast] + 0.00847227 prot_G00024 [chloroplast] + 0.00585607 prot_G00137 [chloroplast] + 0.00852701 prot_G00232 [chloroplast] + 0.0043989 prot_G00284 [chloroplast] + 0.00411388 prot_G00503 [chloroplast] + 0.00354605 prot_G00579 [chloroplast] + 0.0105973 prot_G00800 [chloroplast] + 0.00334461 prot_G00816 [chloroplast] + 0.00721216 prot_G01079 [chloroplast] + 0.0162694 prot_G01576 [chloroplast] + 0.0266649 prot_G01619 [chloroplast] + 0.0118793 prot_G01726 [chloroplast] + 0.0033811 prot_G01740 [chloroplast] + 0.0144323 prot_P56761 [chloroplast] + 0.00342562 prot_P56779 [chloroplast] + 0.00150243 prot_P56781 [chloroplast] + 0.0025454 prot_P56782 [chloroplast] + 0.00239724 prot_P56790 [chloroplast] + 0.00163125 prot_P60129 [chloroplast] + 0.00139477 prot_P61839 [chloroplast] + 0.00161446 prot_P62095 [chloroplast] + 0.00152104 prot_P62100 [chloroplast] + 0.00138054 prot_P62109 [chloroplast] + 0.00172321 prot_P62113 [chloroplast] -> O2, oxygen [chloroplast] + 4 H+, proton [thylakoidLumen] + 2 Plastoquinol-9 [chloroplast]
   Genes: ATTanz_1_CG10040 and ATTanz_1_CG10500 and ATTanz_1_CG10730 and ATTanz_1_CG11160 and ATTanz_1_1G15490 and ATTanz_1_1G42390 and ATTanz_1_1G59910 and ATTanz_1_1G70640 and ATTanz_1_2G14190 and ATTanz_1_2G29960 and ATTanz_1_3G30260 and ATTanz_1_3G46540 and ATTanz_1_4G28350 and AtCg00070 and AtCg00080 and AtCg00220 and AtCg00270 and AtCg00300 and AtCg00550 and AtCg00560 and AtCg00570 and AtCg00580 and AtCg00690 and AtCg00700

2851. photosystem II (PSII_h_EXP_3504), EC 1.10.3.9
   2 H2O, water [chloroplast] + 4 H+, proton [chloroplast] + 4 Photon [chloroplast] + 2 Plastoquinone-9 [chloroplast] + 0.00847227 prot_G00024 [chloroplast] + 0.00585607 prot_G00137 [chloroplast] + 0.00852701 prot_G00232 [chloroplast] + 0.0043989 prot_G00284 [chloroplast] + 0.00411388 prot_G00503 [chloroplast] + 0.00354605 prot_G00579 [chloroplast] + 0.0105973 prot_G00800 [chloroplast] + 0.00334461 prot_G00816 [chloroplast] + 0.00721216 prot_G01079 [chloroplast] + 0.0118793 prot_G01575 [chloroplast] + 0.0162694 prot_G01576 [chloroplast] + 0.0033811 prot_G01636 [chloroplast] + 0.0266649 prot_G01698 [chloroplast] + 0.0144323 prot_P56761 [chloroplast] + 0.00342562 prot_P56779 [chloroplast] + 0.00150243 prot_P56781 [chloroplast] + 0.0025454 prot_P56782 [chloroplast] + 0.00239724 prot_P56790 [chloroplast] + 0.00163125 prot_P60129 [chloroplast] + 0.00139477 prot_P61839 [chloroplast] + 0.00161446 prot_P62095 [chloroplast] + 0.00152104 prot_P62100 [chloroplast] + 0.00138054 prot_P62109 [chloroplast] + 0.00172321 prot_P62113 [chloroplast] -> O2, oxygen [chloroplast] + 4 H+, proton [thylakoidLumen] + 2 Plastoquinol-9 [chloroplast]
   Genes: ATTanz_1_CG10110 and ATTanz_1_CG10540 and ATTanz_1_CG10730 and ATTanz_1_CG11040 and ATTanz_1_1G15490 and ATTanz_1_1G42390 and ATTanz_1_1G59910 and ATTanz_1_1G70640 and ATTanz_1_2G14190 and ATTanz_1_2G29960 and ATTanz_1_3G30260 and ATTanz_1_3G46540 and ATTanz_1_4G28350 and AtCg00070 and AtCg00080 and AtCg00220 and AtCg00270 and AtCg00300 and AtCg00550 and AtCg00560 and AtCg00570 and AtCg00580 and AtCg00690 and AtCg00700

2852. photosystem II (PSII_h_EXP_3505), EC 1.10.3.9
   2 H2O, water [chloroplast] + 4 H+, proton [chloroplast] + 4 Photon [chloroplast] + 2 Plastoquinone-9 [chloroplast] + 0.00847227 prot_G00024 [chloroplast] + 0.00585607 prot_G00137 [chloroplast] + 0.00852701 prot_G00232 [chloroplast] + 0.0043989 prot_G00284 [chloroplast] + 0.00411388 prot_G00503 [chloroplast] + 0.00354605 prot_G00579 [chloroplast] + 0.0105973 prot_G00800 [chloroplast] + 0.00334461 prot_G00816 [chloroplast] + 0.00721216 prot_G01079 [chloroplast] + 0.0033811 prot_G01568 [chloroplast] + 0.0118793 prot_G01575 [chloroplast] + 0.0170967 prot_G01639 [chloroplast] + 0.014829 prot_G01779 [chloroplast] + 0.0144323 prot_P56761 [chloroplast] + 0.00342562 prot_P56779 [chloroplast] + 0.00150243 prot_P56781 [chloroplast] + 0.0025454 prot_P56782 [chloroplast] + 0.00239724 prot_P56790 [chloroplast] + 0.00163125 prot_P60129 [chloroplast] + 0.00139477 prot_P61839 [chloroplast] + 0.00161446 prot_P62095 [chloroplast] + 0.00152104 prot_P62100 [chloroplast] + 0.00138054 prot_P62109 [chloroplast] + 0.00172321 prot_P62113 [chloroplast] -> O2, oxygen [chloroplast] + 4 H+, proton [thylakoidLumen] + 2 Plastoquinol-9 [chloroplast]
   Genes: ATTanz_1_CG10110 and ATTanz_1_CG10430 and ATTanz_1_CG10930 and ATTanz_1_CG10940 and ATTanz_1_1G15490 and ATTanz_1_1G42390 and ATTanz_1_1G59910 and ATTanz_1_1G70640 and ATTanz_1_2G14190 and ATTanz_1_2G29960 and ATTanz_1_3G30260 and ATTanz_1_3G46540 and ATTanz_1_4G28350 and AtCg00070 and AtCg00080 and AtCg00220 and AtCg00270 and AtCg00300 and AtCg00550 and AtCg00560 and AtCg00570 and AtCg00580 and AtCg00690 and AtCg00700

2853. photosystem II (PSII_h_EXP_3506), EC 1.10.3.9
   2 H2O, water [chloroplast] + 4 H+, proton [chloroplast] + 4 Photon [chloroplast] + 2 Plastoquinone-9 [chloroplast] + 0.00847227 prot_G00024 [chloroplast] + 0.00585607 prot_G00137 [chloroplast] + 0.00852701 prot_G00232 [chloroplast] + 0.0043989 prot_G00284 [chloroplast] + 0.00411388 prot_G00503 [chloroplast] + 0.00354605 prot_G00579 [chloroplast] + 0.0105973 prot_G00800 [chloroplast] + 0.00334461 prot_G00816 [chloroplast] + 0.00721216 prot_G01079 [chloroplast] + 0.0033811 prot_G01568 [chloroplast] + 0.0266649 prot_G01619 [chloroplast] + 0.0170967 prot_G01639 [chloroplast] + 0.0118793 prot_G01726 [chloroplast] + 0.0144323 prot_P56761 [chloroplast] + 0.00342562 prot_P56779 [chloroplast] + 0.00150243 prot_P56781 [chloroplast] + 0.0025454 prot_P56782 [chloroplast] + 0.00239724 prot_P56790 [chloroplast] + 0.00163125 prot_P60129 [chloroplast] + 0.00139477 prot_P61839 [chloroplast] + 0.00161446 prot_P62095 [chloroplast] + 0.00152104 prot_P62100 [chloroplast] + 0.00138054 prot_P62109 [chloroplast] + 0.00172321 prot_P62113 [chloroplast] -> O2, oxygen [chloroplast] + 4 H+, proton [thylakoidLumen] + 2 Plastoquinol-9 [chloroplast]
   Genes: ATTanz_1_CG10040 and ATTanz_1_CG10500 and ATTanz_1_CG10930 and ATTanz_1_CG10940 and ATTanz_1_1G15490 and ATTanz_1_1G42390 and ATTanz_1_1G59910 and ATTanz_1_1G70640 and ATTanz_1_2G14190 and ATTanz_1_2G29960 and ATTanz_1_3G30260 and ATTanz_1_3G46540 and ATTanz_1_4G28350 and AtCg00070 and AtCg00080 and AtCg00220 and AtCg00270 and AtCg00300 and AtCg00550 and AtCg00560 and AtCg00570 and AtCg00580 and AtCg00690 and AtCg00700

2854. photosystem II (PSII_h_EXP_3507), EC 1.10.3.9
   2 H2O, water [chloroplast] + 4 H+, proton [chloroplast] + 4 Photon [chloroplast] + 2 Plastoquinone-9 [chloroplast] + 0.00847227 prot_G00024 [chloroplast] + 0.00585607 prot_G00137 [chloroplast] + 0.00852701 prot_G00232 [chloroplast] + 0.0043989 prot_G00284 [chloroplast] + 0.00411388 prot_G00503 [chloroplast] + 0.00354605 prot_G00579 [chloroplast] + 0.0105973 prot_G00800 [chloroplast] + 0.00334461 prot_G00816 [chloroplast] + 0.00721216 prot_G01079 [chloroplast] + 0.0033811 prot_G01568 [chloroplast] + 0.0162694 prot_G01576 [chloroplast] + 0.0118793 prot_G01589 [chloroplast] + 0.014829 prot_G01779 [chloroplast] + 0.0144323 prot_P56761 [chloroplast] + 0.00342562 prot_P56779 [chloroplast] + 0.00150243 prot_P56781 [chloroplast] + 0.0025454 prot_P56782 [chloroplast] + 0.00239724 prot_P56790 [chloroplast] + 0.00163125 prot_P60129 [chloroplast] + 0.00139477 prot_P61839 [chloroplast] + 0.00161446 prot_P62095 [chloroplast] + 0.00152104 prot_P62100 [chloroplast] + 0.00138054 prot_P62109 [chloroplast] + 0.00172321 prot_P62113 [chloroplast] -> O2, oxygen [chloroplast] + 4 H+, proton [thylakoidLumen] + 2 Plastoquinol-9 [chloroplast]
   Genes: ATTanz_1_CG10300 and ATTanz_1_CG10430 and ATTanz_1_CG10730 and ATTanz_1_CG10940 and ATTanz_1_1G15490 and ATTanz_1_1G42390 and ATTanz_1_1G59910 and ATTanz_1_1G70640 and ATTanz_1_2G14190 and ATTanz_1_2G29960 and ATTanz_1_3G30260 and ATTanz_1_3G46540 and ATTanz_1_4G28350 and AtCg00070 and AtCg00080 and AtCg00220 and AtCg00270 and AtCg00300 and AtCg00550 and AtCg00560 and AtCg00570 and AtCg00580 and AtCg00690 and AtCg00700

2855. photosystem II (PSII_h_EXP_3508), EC 1.10.3.9
   2 H2O, water [chloroplast] + 4 H+, proton [chloroplast] + 4 Photon [chloroplast] + 2 Plastoquinone-9 [chloroplast] + 0.00847227 prot_G00024 [chloroplast] + 0.00585607 prot_G00137 [chloroplast] + 0.00852701 prot_G00232 [chloroplast] + 0.0043989 prot_G00284 [chloroplast] + 0.00411388 prot_G00503 [chloroplast] + 0.00354605 prot_G00579 [chloroplast] + 0.0105973 prot_G00800 [chloroplast] + 0.00334461 prot_G00816 [chloroplast] + 0.00721216 prot_G01079 [chloroplast] + 0.0033811 prot_G01568 [chloroplast] + 0.0162694 prot_G01576 [chloroplast] + 0.0266649 prot_G01698 [chloroplast] + 0.0118793 prot_G01706 [chloroplast] + 0.0144323 prot_P56761 [chloroplast] + 0.00342562 prot_P56779 [chloroplast] + 0.00150243 prot_P56781 [chloroplast] + 0.0025454 prot_P56782 [chloroplast] + 0.00239724 prot_P56790 [chloroplast] + 0.00163125 prot_P60129 [chloroplast] + 0.00139477 prot_P61839 [chloroplast] + 0.00161446 prot_P62095 [chloroplast] + 0.00152104 prot_P62100 [chloroplast] + 0.00138054 prot_P62109 [chloroplast] + 0.00172321 prot_P62113 [chloroplast] -> O2, oxygen [chloroplast] + 4 H+, proton [thylakoidLumen] + 2 Plastoquinol-9 [chloroplast]
   Genes: ATTanz_1_CG10190 and ATTanz_1_CG10540 and ATTanz_1_CG10730 and ATTanz_1_CG10940 and ATTanz_1_1G15490 and ATTanz_1_1G42390 and ATTanz_1_1G59910 and ATTanz_1_1G70640 and ATTanz_1_2G14190 and ATTanz_1_2G29960 and ATTanz_1_3G30260 and ATTanz_1_3G46540 and ATTanz_1_4G28350 and AtCg00070 and AtCg00080 and AtCg00220 and AtCg00270 and AtCg00300 and AtCg00550 and AtCg00560 and AtCg00570 and AtCg00580 and AtCg00690 and AtCg00700

2856. photosystem II (PSII_h_EXP_3509), EC 1.10.3.9
   2 H2O, water [chloroplast] + 4 H+, proton [chloroplast] + 4 Photon [chloroplast] + 2 Plastoquinone-9 [chloroplast] + 0.00847227 prot_G00024 [chloroplast] + 0.00585607 prot_G00137 [chloroplast] + 0.00852701 prot_G00232 [chloroplast] + 0.0043989 prot_G00284 [chloroplast] + 0.00411388 prot_G00503 [chloroplast] + 0.00354605 prot_G00579 [chloroplast] + 0.0105973 prot_G00800 [chloroplast] + 0.00334461 prot_G00816 [chloroplast] + 0.00721216 prot_G01079 [chloroplast] + 0.0162694 prot_G01576 [chloroplast] + 0.0033811 prot_G01636 [chloroplast] + 0.0266649 prot_G01696 [chloroplast] + 0.0118793 prot_G01726 [chloroplast] + 0.0144323 prot_P56761 [chloroplast] + 0.00342562 prot_P56779 [chloroplast] + 0.00150243 prot_P56781 [chloroplast] + 0.0025454 prot_P56782 [chloroplast] + 0.00239724 prot_P56790 [chloroplast] + 0.00163125 prot_P60129 [chloroplast] + 0.00139477 prot_P61839 [chloroplast] + 0.00161446 prot_P62095 [chloroplast] + 0.00152104 prot_P62100 [chloroplast] + 0.00138054 prot_P62109 [chloroplast] + 0.00172321 prot_P62113 [chloroplast] -> O2, oxygen [chloroplast] + 4 H+, proton [thylakoidLumen] + 2 Plastoquinol-9 [chloroplast]
   Genes: ATTanz_1_CG10040 and ATTanz_1_CG10590 and ATTanz_1_CG10730 and ATTanz_1_CG11040 and ATTanz_1_1G15490 and ATTanz_1_1G42390 and ATTanz_1_1G59910 and ATTanz_1_1G70640 and ATTanz_1_2G14190 and ATTanz_1_2G29960 and ATTanz_1_3G30260 and ATTanz_1_3G46540 and ATTanz_1_4G28350 and AtCg00070 and AtCg00080 and AtCg00220 and AtCg00270 and AtCg00300 and AtCg00550 and AtCg00560 and AtCg00570 and AtCg00580 and AtCg00690 and AtCg00700

2857. photosystem II (PSII_h_EXP_351), EC 1.10.3.9
   2 H2O, water [chloroplast] + 4 H+, proton [chloroplast] + 4 Photon [chloroplast] + 2 Plastoquinone-9 [chloroplast] + 0.00847227 prot_G00024 [chloroplast] + 0.00585607 prot_G00137 [chloroplast] + 0.00852701 prot_G00232 [chloroplast] + 0.0043989 prot_G00284 [chloroplast] + 0.00411388 prot_G00503 [chloroplast] + 0.00354605 prot_G00579 [chloroplast] + 0.00334461 prot_G00816 [chloroplast] + 0.00721216 prot_G01079 [chloroplast] + 0.0106338 prot_G01365 [chloroplast] + 0.0118793 prot_G01589 [chloroplast] + 0.0033811 prot_G01684 [chloroplast] + 0.0170967 prot_G01717 [chloroplast] + 0.014829 prot_G01779 [chloroplast] + 0.0144323 prot_P56761 [chloroplast] + 0.00342562 prot_P56779 [chloroplast] + 0.00150243 prot_P56781 [chloroplast] + 0.0025454 prot_P56782 [chloroplast] + 0.00239724 prot_P56790 [chloroplast] + 0.00163125 prot_P60129 [chloroplast] + 0.00139477 prot_P61839 [chloroplast] + 0.00161446 prot_P62095 [chloroplast] + 0.00152104 prot_P62100 [chloroplast] + 0.00138054 prot_P62109 [chloroplast] + 0.00172321 prot_P62113 [chloroplast] -> O2, oxygen [chloroplast] + 4 H+, proton [thylakoidLumen] + 2 Plastoquinol-9 [chloroplast]
   Genes: ATTanz_1_CG10300 and ATTanz_1_CG10430 and ATTanz_1_CG11150 and ATTanz_1_CG11570 and ATTanz_1_1G15490 and ATTanz_1_1G42390 and ATTanz_1_1G59910 and ATTanz_1_1G70640 and ATTanz_1_2G14190 and ATTanz_1_2G29960 and ATTanz_1_3G30260 and ATTanz_1_4G28350 and ATTanz_1_5G66040 and AtCg00070 and AtCg00080 and AtCg00220 and AtCg00270 and AtCg00300 and AtCg00550 and AtCg00560 and AtCg00570 and AtCg00580 and AtCg00690 and AtCg00700

2858. photosystem II (PSII_h_EXP_3510), EC 1.10.3.9
   2 H2O, water [chloroplast] + 4 H+, proton [chloroplast] + 4 Photon [chloroplast] + 2 Plastoquinone-9 [chloroplast] + 0.00847227 prot_G00024 [chloroplast] + 0.00585607 prot_G00137 [chloroplast] + 0.00852701 prot_G00232 [chloroplast] + 0.0043989 prot_G00284 [chloroplast] + 0.00411388 prot_G00503 [chloroplast] + 0.00354605 prot_G00579 [chloroplast] + 0.0105973 prot_G00800 [chloroplast] + 0.00334461 prot_G00816 [chloroplast] + 0.00721216 prot_G01079 [chloroplast] + 0.0162694 prot_G01576 [chloroplast] + 0.0033811 prot_G01636 [chloroplast] + 0.0118793 prot_G01706 [chloroplast] + 0.014829 prot_G01779 [chloroplast] + 0.0144323 prot_P56761 [chloroplast] + 0.00342562 prot_P56779 [chloroplast] + 0.00150243 prot_P56781 [chloroplast] + 0.0025454 prot_P56782 [chloroplast] + 0.00239724 prot_P56790 [chloroplast] + 0.00163125 prot_P60129 [chloroplast] + 0.00139477 prot_P61839 [chloroplast] + 0.00161446 prot_P62095 [chloroplast] + 0.00152104 prot_P62100 [chloroplast] + 0.00138054 prot_P62109 [chloroplast] + 0.00172321 prot_P62113 [chloroplast] -> O2, oxygen [chloroplast] + 4 H+, proton [thylakoidLumen] + 2 Plastoquinol-9 [chloroplast]
   Genes: ATTanz_1_CG10190 and ATTanz_1_CG10430 and ATTanz_1_CG10730 and ATTanz_1_CG11040 and ATTanz_1_1G15490 and ATTanz_1_1G42390 and ATTanz_1_1G59910 and ATTanz_1_1G70640 and ATTanz_1_2G14190 and ATTanz_1_2G29960 and ATTanz_1_3G30260 and ATTanz_1_3G46540 and ATTanz_1_4G28350 and AtCg00070 and AtCg00080 and AtCg00220 and AtCg00270 and AtCg00300 and AtCg00550 and AtCg00560 and AtCg00570 and AtCg00580 and AtCg00690 and AtCg00700

2859. photosystem II (PSII_h_EXP_3511), EC 1.10.3.9
   2 H2O, water [chloroplast] + 4 H+, proton [chloroplast] + 4 Photon [chloroplast] + 2 Plastoquinone-9 [chloroplast] + 0.00847227 prot_G00024 [chloroplast] + 0.00585607 prot_G00137 [chloroplast] + 0.00852701 prot_G00232 [chloroplast] + 0.0043989 prot_G00284 [chloroplast] + 0.00411388 prot_G00503 [chloroplast] + 0.00354605 prot_G00579 [chloroplast] + 0.0105973 prot_G00800 [chloroplast] + 0.00334461 prot_G00816 [chloroplast] + 0.00721216 prot_G01079 [chloroplast] + 0.0118793 prot_G01575 [chloroplast] + 0.0162694 prot_G01576 [chloroplast] + 0.0266649 prot_G01619 [chloroplast] + 0.0033811 prot_G01636 [chloroplast] + 0.0144323 prot_P56761 [chloroplast] + 0.00342562 prot_P56779 [chloroplast] + 0.00150243 prot_P56781 [chloroplast] + 0.0025454 prot_P56782 [chloroplast] + 0.00239724 prot_P56790 [chloroplast] + 0.00163125 prot_P60129 [chloroplast] + 0.00139477 prot_P61839 [chloroplast] + 0.00161446 prot_P62095 [chloroplast] + 0.00152104 prot_P62100 [chloroplast] + 0.00138054 prot_P62109 [chloroplast] + 0.00172321 prot_P62113 [chloroplast] -> O2, oxygen [chloroplast] + 4 H+, proton [thylakoidLumen] + 2 Plastoquinol-9 [chloroplast]
   Genes: ATTanz_1_CG10110 and ATTanz_1_CG10500 and ATTanz_1_CG10730 and ATTanz_1_CG11040 and ATTanz_1_1G15490 and ATTanz_1_1G42390 and ATTanz_1_1G59910 and ATTanz_1_1G70640 and ATTanz_1_2G14190 and ATTanz_1_2G29960 and ATTanz_1_3G30260 and ATTanz_1_3G46540 and ATTanz_1_4G28350 and AtCg00070 and AtCg00080 and AtCg00220 and AtCg00270 and AtCg00300 and AtCg00550 and AtCg00560 and AtCg00570 and AtCg00580 and AtCg00690 and AtCg00700

2860. photosystem II (PSII_h_EXP_3512), EC 1.10.3.9
   2 H2O, water [chloroplast] + 4 H+, proton [chloroplast] + 4 Photon [chloroplast] + 2 Plastoquinone-9 [chloroplast] + 0.00847227 prot_G00024 [chloroplast] + 0.00585607 prot_G00137 [chloroplast] + 0.00852701 prot_G00232 [chloroplast] + 0.0043989 prot_G00284 [chloroplast] + 0.00411388 prot_G00503 [chloroplast] + 0.00354605 prot_G00579 [chloroplast] + 0.0105973 prot_G00800 [chloroplast] + 0.00334461 prot_G00816 [chloroplast] + 0.00721216 prot_G01079 [chloroplast] + 0.0033811 prot_G01568 [chloroplast] + 0.0118793 prot_G01575 [chloroplast] + 0.0162694 prot_G01576 [chloroplast] + 0.0266649 prot_G01696 [chloroplast] + 0.0144323 prot_P56761 [chloroplast] + 0.00342562 prot_P56779 [chloroplast] + 0.00150243 prot_P56781 [chloroplast] + 0.0025454 prot_P56782 [chloroplast] + 0.00239724 prot_P56790 [chloroplast] + 0.00163125 prot_P60129 [chloroplast] + 0.00139477 prot_P61839 [chloroplast] + 0.00161446 prot_P62095 [chloroplast] + 0.00152104 prot_P62100 [chloroplast] + 0.00138054 prot_P62109 [chloroplast] + 0.00172321 prot_P62113 [chloroplast] -> O2, oxygen [chloroplast] + 4 H+, proton [thylakoidLumen] + 2 Plastoquinol-9 [chloroplast]
   Genes: ATTanz_1_CG10110 and ATTanz_1_CG10590 and ATTanz_1_CG10730 and ATTanz_1_CG10940 and ATTanz_1_1G15490 and ATTanz_1_1G42390 and ATTanz_1_1G59910 and ATTanz_1_1G70640 and ATTanz_1_2G14190 and ATTanz_1_2G29960 and ATTanz_1_3G30260 and ATTanz_1_3G46540 and ATTanz_1_4G28350 and AtCg00070 and AtCg00080 and AtCg00220 and AtCg00270 and AtCg00300 and AtCg00550 and AtCg00560 and AtCg00570 and AtCg00580 and AtCg00690 and AtCg00700

2861. photosystem II (PSII_h_EXP_3513), EC 1.10.3.9
   2 H2O, water [chloroplast] + 4 H+, proton [chloroplast] + 4 Photon [chloroplast] + 2 Plastoquinone-9 [chloroplast] + 0.00847227 prot_G00024 [chloroplast] + 0.00585607 prot_G00137 [chloroplast] + 0.00852701 prot_G00232 [chloroplast] + 0.0043989 prot_G00284 [chloroplast] + 0.00411388 prot_G00503 [chloroplast] + 0.00354605 prot_G00579 [chloroplast] + 0.0105973 prot_G00800 [chloroplast] + 0.00334461 prot_G00816 [chloroplast] + 0.00721216 prot_G01079 [chloroplast] + 0.0033811 prot_G01568 [chloroplast] + 0.0162694 prot_G01576 [chloroplast] + 0.0266649 prot_G01619 [chloroplast] + 0.0118793 prot_G01706 [chloroplast] + 0.0144323 prot_P56761 [chloroplast] + 0.00342562 prot_P56779 [chloroplast] + 0.00150243 prot_P56781 [chloroplast] + 0.0025454 prot_P56782 [chloroplast] + 0.00239724 prot_P56790 [chloroplast] + 0.00163125 prot_P60129 [chloroplast] + 0.00139477 prot_P61839 [chloroplast] + 0.00161446 prot_P62095 [chloroplast] + 0.00152104 prot_P62100 [chloroplast] + 0.00138054 prot_P62109 [chloroplast] + 0.00172321 prot_P62113 [chloroplast] -> O2, oxygen [chloroplast] + 4 H+, proton [thylakoidLumen] + 2 Plastoquinol-9 [chloroplast]
   Genes: ATTanz_1_CG10190 and ATTanz_1_CG10500 and ATTanz_1_CG10730 and ATTanz_1_CG10940 and ATTanz_1_1G15490 and ATTanz_1_1G42390 and ATTanz_1_1G59910 and ATTanz_1_1G70640 and ATTanz_1_2G14190 and ATTanz_1_2G29960 and ATTanz_1_3G30260 and ATTanz_1_3G46540 and ATTanz_1_4G28350 and AtCg00070 and AtCg00080 and AtCg00220 and AtCg00270 and AtCg00300 and AtCg00550 and AtCg00560 and AtCg00570 and AtCg00580 and AtCg00690 and AtCg00700

2862. photosystem II (PSII_h_EXP_3514), EC 1.10.3.9
   2 H2O, water [chloroplast] + 4 H+, proton [chloroplast] + 4 Photon [chloroplast] + 2 Plastoquinone-9 [chloroplast] + 0.00847227 prot_G00024 [chloroplast] + 0.00585607 prot_G00137 [chloroplast] + 0.00852701 prot_G00232 [chloroplast] + 0.0043989 prot_G00284 [chloroplast] + 0.00411388 prot_G00503 [chloroplast] + 0.00354605 prot_G00579 [chloroplast] + 0.0105973 prot_G00800 [chloroplast] + 0.00334461 prot_G00816 [chloroplast] + 0.00721216 prot_G01079 [chloroplast] + 0.0162694 prot_G01576 [chloroplast] + 0.0118793 prot_G01726 [chloroplast] + 0.0033811 prot_G01740 [chloroplast] + 0.014829 prot_G01779 [chloroplast] + 0.0144323 prot_P56761 [chloroplast] + 0.00342562 prot_P56779 [chloroplast] + 0.00150243 prot_P56781 [chloroplast] + 0.0025454 prot_P56782 [chloroplast] + 0.00239724 prot_P56790 [chloroplast] + 0.00163125 prot_P60129 [chloroplast] + 0.00139477 prot_P61839 [chloroplast] + 0.00161446 prot_P62095 [chloroplast] + 0.00152104 prot_P62100 [chloroplast] + 0.00138054 prot_P62109 [chloroplast] + 0.00172321 prot_P62113 [chloroplast] -> O2, oxygen [chloroplast] + 4 H+, proton [thylakoidLumen] + 2 Plastoquinol-9 [chloroplast]
   Genes: ATTanz_1_CG10040 and ATTanz_1_CG10430 and ATTanz_1_CG10730 and ATTanz_1_CG11160 and ATTanz_1_1G15490 and ATTanz_1_1G42390 and ATTanz_1_1G59910 and ATTanz_1_1G70640 and ATTanz_1_2G14190 and ATTanz_1_2G29960 and ATTanz_1_3G30260 and ATTanz_1_3G46540 and ATTanz_1_4G28350 and AtCg00070 and AtCg00080 and AtCg00220 and AtCg00270 and AtCg00300 and AtCg00550 and AtCg00560 and AtCg00570 and AtCg00580 and AtCg00690 and AtCg00700